Zeatin biosynthesis in Pseudomonas fluorescens F113
Subsystem of Path2Models BMID000000141042, a genome-scale metabolic model of Pseudomonas fluorescens F113. It holds 1 reaction and 1 gene.
The model assigns no subsystems; reactions are grouped by the KEGG pathway of their KEGG reaction, so a group may be only a fragment of its pathway. Arrows are two-way because the pipeline did not curate directions.

1. delta2-isopentenyl-diphosphate:tRNA isopentenyltransferase, EC 2.5.1.75, 2.5.1.8
   Dimethylallyl diphosphate + polynucleotide <-> diphosphate(3-) + tRNA containing 6-isopentenyladenosine  (intracellular)
   Genes: PSF113_0562